SRR9220803.asm1 (Gibbons-Lab/2021_microbiome_course_data): Glycine and Serine Metabolism
Organism: an organism or community that the file does not name
12 reactions and 15 genes.
The model file names no subsystems; reactions are grouped by the subsystem or pathway that their identifiers have in BiGG, VMH, KEGG or MetaCyc, so a group may be only a fragment of its pathway.

1. (S)-alpha-hydroxyglutarate dehydrogenase (AHGDx), EC 1.1.1.272, 1.1.1.399
   (S)-2-Hydroxyglutarate + Nicotinamide adenine dinucleotide ⇌ 2-Oxoglutarate + H+ + Nicotinamide adenine dinucleotide - reduced  (cytosol)
   Genes: k141_14_90

2. Glycerate kinase (GLYCK2), EC 2.7.1.165, 2.7.1.31
   ATP + (R)-Glycerate → D-Glycerate 2-phosphate + ADP + H+  (cytosol)
   Genes: k141_22_26

3. Homoserine dehydrogenase  NADH   irreversible (HSDxi), EC 1.1.1.3
   L-Aspartate 4-semialdehyde + H+ + Nicotinamide adenine dinucleotide - reduced → L-Homoserine + Nicotinamide adenine dinucleotide  (cytosol)
   Genes: k141_10_134

4. Phosphoglycerate dehydrogenase (PGCD), EC 1.1.1.95
   3-Phospho-D-glycerate + Nicotinamide adenine dinucleotide → 3-Phosphohydroxypyruvate + H+ + Nicotinamide adenine dinucleotide - reduced  (cytosol)
   Genes: k141_12_79 or k141_14_90 or k141_27_145

5. Phosphoserine transaminase (PSERT), EC 2.6.1.52
   3-Phosphohydroxypyruvate + L-Glutamate → 2-Oxoglutarate + O-Phospho-L-serine  (cytosol)
   Genes: k141_27_227

6. Phosphoserine phosphatase (L-serine) (PSP_L), EC 3.1.3.3
   H2O + O-Phospho-L-serine → Phosphate + L-Serine  (cytosol)
   Genes: k141_15_455 or k141_5_27 or (k141_0_40 and k141_15_455)

7. Glycine hydroxymethyltransferase, reversible (GHMT2r), EC 2.1.2.1
   L-Serine + 5,6,7,8-Tetrahydrofolate ⇌ Glycine + H2O + 5,10-Methylenetetrahydrofolate  (cytosol)
   Genes: k141_12_5

8. L-serine deaminase (SERD_L), EC 4.3.1.15, 4.3.1.17, 4.3.1.19
   L-Serine → Ammonium + Pyruvate  (cytosol)
   Genes: k141_15_335 or k141_21_4

9. Phospho-L-serine phosphatase (periplasmic) (PSP_Lpp), EC 3.1.3.3
   H2O + O-Phospho-L-serine → Phosphate + L-Serine  (periplasm)
   Genes: k141_24_21

10. Sarcosine oxidase (SARCOX), EC 1.5.3.1
   H2O + O2 + Sarcosine → Formaldehyde + Glycine + Hydrogen peroxide  (cytosol)

11. D-serine deaminase (SERD_D), EC 4.3.1.18
   D-Serine → Ammonium + Pyruvate  (cytosol)
   Genes: k141_15_335

12. L-threonine dehydrogenase (THRD), EC 1.1.1.103
   Nicotinamide adenine dinucleotide + L-Threonine → L-2-Amino-3-oxobutanoate + H+ + Nicotinamide adenine dinucleotide - reduced  (cytosol)
   Genes: k141_15_153 or k141_27_246

Genes: k141_14_90, k141_12_5, k141_22_26, k141_10_134, k141_12_79, k141_27_145, k141_27_227, k141_15_455, k141_5_27, k141_0_40, k141_24_21, k141_15_335, k141_21_4, k141_15_153, k141_27_246